Murein Biosynthesis in an organism or community that the file does not name
Subsystem of target_model_Cluster14_nrps (kaist-sbml/gem), a genome-scale metabolic model of an organism or community that the file does not name. It holds 10 reactions and 7 genes.

- two linked disacharide pentapeptide and tripeptide murein units (uncrosslinked, middle of chain) + H2O -> D-Alanine + two linked disacharide tetrapeptide and tripeptide murein units (uncrosslinked, middle of chain) in the cytoplasm. murein D,D-carboxypeptidase (murein5p3p), encoded by XNR_RS16995 or XNR_RS19415.
- 2 Undecaprenyl-diphospho-N-acetylmuramoyl-(N-acetylglucosamine)-L-ala-D-glu-meso-2,6-diaminopimeloyl-D-ala-D-ala -> two linked disacharide pentapeptide murein units (uncrosslinked, middle of chain) + 2 H+ + 2 Undecaprenyl diphosphate in the cytoplasm. murein polymerizing transglycosylase, encoded by XNR_RS15065 or XNR_RS07420 or XNR_RS14840 or XNR_RS06375.
- two linked disacharide pentapeptide murein units (uncrosslinked, middle of chain) -> D-Alanine + two disacharide linked murein units, pentapeptide crosslinked tetrapeptide (A2pm->D-ala) (middle of chain) in the cytoplasm. murein crosslinking transpeptidase 1A:(A2pm->D-ala), encoded by XNR_RS15065 or XNR_RS07420 or XNR_RS21480.
- two disacharide linked murein units, pentapeptide crosslinked tetrapeptide (A2pm->D-ala) (middle of chain) + H2O -> two disacharide linked murein units, tetrapeptide corsslinked tetrapeptide (A2pm->D-ala) (middle of chain) + D-Alanine in the cytoplasm. murein D,D-carboxypeptidase (murein5px4p), encoded by XNR_RS16995 or XNR_RS19415.
- two linked disacharide pentapeptide murein units (uncrosslinked, middle of chain) -> D-Alanyl-D-alanine + two disacharide linked murein units, pentapeptide corsslinked tripeptide (A2pm->A2pm) (middle of chain) in the cytoplasm. murein crosslinking transpeptidase 1B:(A2pm->A2pm), encoded by XNR_RS15065 or XNR_RS07420.
- H2O + two linked disacharide pentapeptide murein units (uncrosslinked, middle of chain) -> two linked disacharide pentapeptide and tetrapeptide murein units (uncrosslinked, middle of chain) + D-Alanine in the cytoplasm. murein D,D-carboxypeptidase (murein5p5p), encoded by XNR_RS16995 or XNR_RS19415.
- two linked disacharide pentapeptide and tetrapeptide murein units (uncrosslinked, middle of chain) + H2O -> D-Alanine + two linked disacharide tetrapeptide murein units (uncrosslinked, middle of chain) in the cytoplasm. murein D,D-carboxypeptidase (murein5p4p), encoded by XNR_RS16995 or XNR_RS19415.
- Undecaprenyl-diphospho-N-acetylmuramoyl-(N-acetylglucosamine)-L-ala-D-glu-meso-2,6-diaminopimeloyl-D-ala-D-ala + two linked disacharide pentapeptide murein units (uncrosslinked, middle of chain) -> H+ + Undecaprenyl diphosphate + three linked disacharide pentapeptide murein units (uncrosslinked, middle of chain) in the cytoplasm. murein polymerizing transglycosylase 2 (three linked units), encoded by XNR_RS15065 or XNR_RS07420 or XNR_RS14840 or XNR_RS06375.
- three linked disacharide pentapeptide murein units (uncrosslinked, middle of chain) -> three disacharide linked murein units (pentapeptide crosslinked tetrapeptide (A2pm->D-ala) tetrapeptide corsslinked tetrapeptide (A2pm->D-ala)) (middle of chain) + 2 D-Alanine in the cytoplasm. murein crosslinking transpeptidase 1A:(A2pm->D-ala), encoded by XNR_RS15065 or XNR_RS07420 or XNR_RS21480.
- three disacharide linked murein units (pentapeptide crosslinked tetrapeptide (A2pm->D-ala) tetrapeptide corsslinked tetrapeptide (A2pm->D-ala)) (middle of chain) + H2O -> D-Alanine + three disacharide linked murein units (tetrapeptide crosslinked tetrapeptide (A2pm->D-ala) & tetrapeptide corsslinked tetrapeptide (A2pm->D-ala)) (middle of chain) in the cytoplasm. murein D,D-carboxypeptidase (murein5px4px4p), encoded by XNR_RS16995 or XNR_RS19415.